One subsystem of AGORA2 Pseudomonas aeruginosa AH16, a genome-scale metabolic model of Pseudomonas aeruginosa AH16, version 2.01: 6 reactions and 3 genes.
Reactions are grouped by the subsystem they have in other AGORA2 strains.

reaction | equation | compartment | EC | gene rule | PMID
N-Acetyl-D-galactosaminyl-(N-acetylneuraminyl)-D-galactosyl-D-glucosylceramide Hydrolase | N-Acetyl-D-galactosaminyl-1,4-beta-N-acetylneuraminyl-2,3-alpha-D- galactosyl-1,4-beta-D-glucosylceramide + Water ⇌ N-acetylneuraminate + GA2 | cytoplasm | - | WP_003113557.1 | -
(N-Acetylneuraminyl)-D-galactosyl-D-glucosylceramide hydrolase | beta-D-Galactosyl-1,4-beta-D-glucosylceramide + N-acetylneuraminate ⇌ alpha-N-acetylneuraminosyl-(2->3)-beta-D-galactosyl-(1->4)-beta-D-glucosylceramide(1-) + Water | cytoplasm | - | WP_003113557.1 | -
Sialidase, Cytosol (Neu2) | N-acetylneuraminosyl-D-galactosyl-N-acetyl-D-galactosaminyl-(N-acetylneuraminosyl)-D-galactosyl-D-glucosylceramide dianion + Water → N-acetylneuraminate + ganglioside GM1 | cytoplasm | - | WP_003113557.1 | -
Sphingomyelin Synthase (Homo Sapiens) | N-acylsphingosine + Phosphatidylcholine → diglyceride + sphingomyelin betaine | cytoplasm | - | WP_003092115.1 | -
S-Adenosyl-L-Methionine:Methylethanolamine Phosphate N-Methyltransferase | N-methylethanolaminium phosphate(1-) + S-Adenosyl-L-methionine ⇌ Phosphodimethylethanolamine + S-Adenosyl-L-homocysteine + 2 proton | cytoplasm | 2.1.1.103 | WP_003113243.1 | -
S-Adenosyl-L-Methionine:Phosphodimethylethanolamine N-Methyltransferase | Phosphodimethylethanolamine + S-Adenosyl-L-methionine ⇌ S-Adenosyl-L-homocysteine + choline phosphate(1-) | cytoplasm | 2.1.1.103 | WP_003113243.1 | -

Genes: WP_003113557.1, WP_003092115.1, WP_003113243.1

Subsystem: Sphingolipid metabolism